One subsystem of Gut microbiome atlas model msp_1490, a genome-scale metabolic model of [Roseburia] sp. CAG:309 (metagenomic species pangenome msp_1490): 7 reactions.
The model file names no subsystems; reactions are grouped by the subsystem or pathway that their identifiers have in BiGG, VMH, KEGG or MetaCyc, so a group may be only a fragment of its pathway.

reaction | equation | compartment | EC | gene rule | PMID
6,7-Dimethyl-8-(1-D-ribityl)lumazine:6,7-dimethyl-8-(1-D-ribityl) | 2 6-7-Dimethyl-8--1-D-ribityllumazine -> Riboflavin + 4--1-D-Ribitylamino-5-aminouracil | cytosol | 2.5.1.9 | - | -
ATP:riboflavin 5'-phosphotransferase | ATP + Riboflavin -> ADP + FMN | cytosol | 2.7.1.26 | - | -
ATP:FMN adenylyltransferase | ATP + FMN -> PPi + FAD | cytosol | 2.7.7.2 | - | -
Riboflavin-5-phosphate phosphohydrolase (acid optimum) | H2O + FMN -> Phosphate + H+ + Riboflavin | cytosol | 3.1.3.2 | - | -
2,5-Diamino-6-hydroxy-4-(5-phosphoribosylamino)-pyrimidine | H2O + H+ + 2,5-Diamino-6-(5'-phosphoribosylamino)-4-pyrimidineone -> NH3 + 5-Amino-6--5-phosphoribosylaminouracil | cytosol | 3.5.4.26 | - | -
5-amino-6-(5-phosphoribitylamino)uracil:NADP+ 1'-oxidoreductase | NADPH + H+ + 5-Amino-6--5-phosphoribosylaminouracil -> NADP + 5-Amino-6--5-phosphoribitylaminouracil | cytosol | 1.1.1.193 | - | -
pyrimidine phosphatase | H2O + 5-Amino-6--5-phosphoribitylaminouracil -> Phosphate + H+ + 4--1-D-Ribitylamino-5-aminouracil | cytosol | 3.1.3.- | - | -

Subsystem: Riboflavin metabolism